One subsystem of KBase model GCF_001610975.1, a genome-scale metabolic model of Sphingopyxis terrae subsp. terrae NBRC 15098: 12 reactions and 11 genes.
The model file names no subsystems; reactions are grouped by the subsystem or pathway that their identifiers have in BiGG, VMH, KEGG or MetaCyc, so a group may be only a fragment of its pathway.

- NAD + L-Aspartate -> NADH + 2 H+ + Iminoaspartate in the cytosol. L-aspartate:NAD+ oxidoreductase (deaminating) (EC 1.4.1.21), encoded by AOA14_RS03920.
- Glycerone-phosphate + Iminoaspartate -> 2 H2O + Phosphate + Quinolinate in the cytosol. glycerone phosphate:iminosuccinate alkyltransferase (cyclizing) (EC 2.5.1.72), encoded by AOA14_RS12130.
- H+ + PRPP + Quinolinate -> CO2 + PPi + Nicotinate ribonucleotide in the cytosol. Nicotinate-nucleotide:pyrophosphate phosphoribosyltransferase (carboxylating) (EC 2.4.2.19), encoded by AOA14_RS17720.
- ATP + Nicotinate ribonucleotide <-> PPi + Deamido-NAD in the cytosol. ATP:nicotinamide-nucleotide adenylyltransferase (EC 2.7.7.1, 2.7.7.18), encoded by AOA14_RS02490.
- H2O + ATP + L-Glutamine + Deamido-NAD -> NAD + PPi + AMP + L-Glutamate + 2 H+ in the cytosol. Deamido-NAD+:L-glutamine amido-ligase (AMP-forming) (EC 6.3.5.1), encoded by AOA14_RS07685.
- ATP + NH3 + Deamido-NAD -> NAD + PPi + AMP + 2 H+ in the cytosol. deamido-NAD+:ammonia ligase (AMP-forming) (EC 6.3.1.5, 6.3.5.1), encoded by AOA14_RS07685.
- NAD + NADPH <-> NADH + NADP in the cytosol. NADPH:NAD+ oxidoreductase (B-specific) (EC 1.6.1.1, 1.6.1.2, 1.6.1.3), encoded by (AOA14_RS14660 and AOA14_RS14670) or AOA14_RS14675.
- ATP + N-Ribosylnicotinamide <-> ADP + H+ + Nicotinamide ribonucleotide in the cytosol. ATP:N-ribosylnicotinamide 5'-phosphotransferase (EC 2.7.1.22), encoded by AOA14_RS09215.
- NADP + L-Aspartate -> NADPH + 2 H+ + Iminoaspartate in the cytosol. L-aspartate:NADP+ oxidoreductase (deaminating) (EC 1.4.1.21), encoded by AOA14_RS03920.
- ATP + NAD <-> NADP + ADP + H+ in the cytosol. ATP:NAD+ 2'-phosphotransferase (EC 2.7.1.23), encoded by AOA14_RS00330.
- O2 + L-Aspartate -> H2O2 + H+ + Iminoaspartate in the cytosol. L-aspartate:oxygen oxidoreductase (EC 1.4.3.16), encoded by AOA14_RS10600.
- PRPP + Niacin -> PPi + Nicotinate ribonucleotide in the cytosol. Nicotinate D-ribonucleotide:diphosphate phosphoribosyltransferase (EC 2.4.2.11), no gene assigned.

Subsystem: Nicotinate and nicotinamide metabolism